KBase model GCF_000023445.1: Exchange and demand reactions
Organism: Maridesulfovibrio salexigens DSM 2638
96 reactions.

Boundary reactions, extracellular space, leaves the system: Gly-Gln; ARSENOBETAINE; BET; Gly-Cys; L-Aspartate; GABA; D-Mannitol; Gly-Met; Taurine; Spermidine; gly-asp-L; Vitamin B12; N-Acetyl-D-glucosamine; CELB; Butyro-betaine; Fumarate; Gly-Phe; Thyminose; Glycerol-3-phosphate; Sorbitol; Hg2+; Sucrose; Maltose; Ala-His; Uracil; Ursin; Cys-Gly; L-Malate; L-Glutamine; Ala-Gln; L-Valine; Cd2+; Cbl; L-alanylglycine; Ala-Leu; L-Glutamate; GLUM; Pb; PAN; CO2; Succinate; Vitamin B12r; Gly-Tyr; ala-L-asp-L; Gly-Leu; ala-L-glu-L; L-Lysine; Nitrate; gly-glu-L; met-L-ala-L; ocdca; L-Tyrosine; Palmitate; L-Leucine; 4-Hydroxy-benzylalcohol; D-Ribose; gly-pro-L; Myristic acid; Glycerol; PPi; Putrescine; TRHL; L-Proline; Salicin; L-Isoleucine; Dulcose; D-Mannose; L-Lactate; 2-Oxoglutarate; Nicotinamide ribonucleotide; HYXN; ala-L-Thr-L; crotonobetaine; gly-asn-L; D-Fructose.
Boundary reactions, extracellular space, both ways: Fe2+; Ca2+; O2; H+; Sulfate; Cl-; Mn2+; fe3; K+; Co2+; Phosphate; Cu2+; Zn2+; Mg; D-Glucose; NH3; Na+; H2O.
Boundary reactions, cytosol, leaves the system: Biomass; glycogen(n-1); S-Adenosyl-4-methylthio-2-oxobutanoate.